AGORA2 Klebsiella oxytoca 11492 1: Histidine metabolism
Organism: Klebsiella oxytoca 11492 1
16 reactions and 15 genes.
Reactions are grouped by the subsystem they have in other AGORA2 strains.

1. ATP phosphoribosyltransferase (ATPPRT), EC 2.4.2.17
   ATP + 5-Phospho-alpha-D-ribose 1-diphosphate -> Diphosphate + 1-(5-Phosphoribosyl)-ATP  (cytoplasm)
   Genes: 1134455.3.3726_1.peg

2. phosphoribosyl-ATP pyrophosphatase (PRATPP), EC 3.6.1.31
   H2O + 1-(5-Phosphoribosyl)-ATP -> H+ + Diphosphate + 1-(5-Phosphoribosyl)-AMP  (cytoplasm)
   Genes: 1134455.3.3733_5_4.peg

3. phosphoribosyl-AMP cyclohydrolase (PRAMPC), EC 3.5.4.19
   H2O + 1-(5-Phosphoribosyl)-AMP -> 1-(5-Phosphoribosyl)-5-[(5-phosphoribosylamino)methylideneamino]imidazole-4-carboxamide  (cytoplasm)
   Genes: 1134455.3.3733_5_4.peg

4. 1-(5-phosphoribosyl)-5-[(5-phosphoribosylamino)methylideneamino)imidazole-4-carboxamide isomerase (PRMICI), EC 5.3.1.16
   1-(5-Phosphoribosyl)-5-[(5-phosphoribosylamino)methylideneamino]imidazole-4-carboxamide <-> 5-[(5-phospho-1-deoxyribulos-1-ylamino)methylideneamino]-1-(5-phosphoribosyl)imidazole-4-carboxamide  (cytoplasm)
   Genes: 1134455.3.3731_6.peg

5. Imidazole-glycerol-3-phosphate synthase (IG3PS), EC 2.4.2.-
   L-glutamine + 5-[(5-phospho-1-deoxyribulos-1-ylamino)methylideneamino]-1-(5-phosphoribosyl)imidazole-4-carboxamide -> 5-Amino-1-(5-Phospho-D-ribosyl)imidazole-4-carboxamide + D-erythro-1-(Imidazol-4-yl)glycerol 3-phosphate + L-glutamate + H+  (cytoplasm)
   Genes: 1134455.3.3730_7.peg

6. imidazoleglycerol-phosphate dehydratase (IGPDH), EC 4.2.1.19
   D-erythro-1-(Imidazol-4-yl)glycerol 3-phosphate -> H2O + 3-(Imidazol-4-yl)-2-oxopropyl phosphate  (cytoplasm)
   Genes: 1134455.3.3729_11_8.peg

7. Histidinol-phosphate aminotransferase (EC 2.6.1.9) (HSTPTr)
   2-Oxoglutarate + L-Histidinol phosphate <-> L-glutamate + 3-(Imidazol-4-yl)-2-oxopropyl phosphate  (cytoplasm)
   Genes: 1134455.3.3728_9.peg

8. histidinol-phosphatase (HISTP), EC 3.1.3.15
   H2O + L-Histidinol phosphate -> L-Histidinol + phosphate  (cytoplasm)
   Genes: 1134455.3.3729_11_8.peg

9. histidinol dehydrogenase (HISTD), EC 1.1.1.23
   H2O + L-Histidinol + 2 NAD+ -> 3 H+ + L-histidine + 2 NADH  (cytoplasm)
   Genes: 1134455.3.3727_15.peg

10. Histidase (HISD), EC 4.3.1.3
   L-histidine -> Ammonium + Urocanate  (cytoplasm)
   Genes: O3W_RS0116090

11. Urocanase (URCN), EC 4.2.1.49
   H2O + Urocanate -> 4-Imidazolone-5-propanoate  (cytoplasm)
   Genes: O3W_RS0116095

12. Imidazolonepropionase (IZPN), EC 3.5.2.7
   4-Imidazolone-5-propanoate + H2O -> N-Formimidoyl-L-glutamate + H+  (cytoplasm)
   Genes: O3W_RS0116110

13. formimidoylglutamase (FGLU), EC 3.5.3.8
   N-Formimidoyl-L-glutamate + H2O + H+ -> Formamide + L-glutamate  (cytoplasm)
   Genes: O3W_RS0116105

14. L-histidinol:NAD+ oxidoreductase (HISTDOX)
   L-Histidinol + NAD+ <-> H+ + L-Histidinal + NADH  (cytoplasm)
   Genes: O3W_RS0119150

15. L-histidinal:NAD+ oxidoreductase (HISTLOX)
   H2O + L-Histidinal + NAD+ -> 2 H+ + L-histidine + NADH  (cytoplasm)
   Genes: O3W_RS0119150

16. Imidazole Acetaldeyde Dehydrogenase (IMACTD), EC 1.2.1.3
   H2O + imidazole-4-acetaldehyde + NAD+ -> 2 H+ + imidazol-4-ylacetate + NADH  (cytoplasm)
   Genes: O3W_RS0129290 or O3W_RS0128060 or O3W_RS0105770